AGORA2 Bifidobacterium adolescentis L2 32: Vitamin A metabolism
Organism: Bifidobacterium adolescentis L2 32
4 reactions and 5 genes.

- NAD+ + All-trans-Retinol <=> H+ + NADH + All-trans-Retinal in the cytosol. Retinol Dehydrogenase (All-Trans) (EC 1.1.1.1, 1.1.1.105), encoded by BIFADO_RS00785 or BIFADO_RS03310.
- All-trans-Retinol <=> 11-cis-retinol in the cytosol. Retinol Isomerase (11-Cis) (EC 5.2.1.7), encoded by WP_003809204.1.
- Palmitoyl-CoA (n-C16:0CoA) + 11-cis-retinol <=> 11-Cis-Retinyl-Palmitate + CoA in the cytosol. Long-Chain-Alcohol O-Fatty-Acyltransferase (EC 2.3.1.75, 2.3.1.76, 2.3.1.135), encoded by WP_021912839.1 or BIFADO_RS06560.
- Acyl coenzyme A + All-trans-Retinol <=> Retinyl Ester + CoA + H+ in the cytosol. Acyl-CoA:retinol O-acyltransferase, encoded by WP_021912839.1 or BIFADO_RS06560.